One subsystem of B_thetaiotaomicron_VPI5482 (cumbof/muODE), a genome-scale metabolic model of an organism or community that the file does not name: 27 reactions and 4 genes.

1. Glycerol:NAD+ oxidoreductase, EC 1.1.1.21
   NAD + Glycerol ⇌ H+ + NADH + D-Glyceraldehyde  (cytosol)
   Genes: NC_004663_1_1419 or NC_004663_1_2733 or NC_004663_1_3869

2. Glycerol:NADP+ oxidoreductase, EC 1.1.1.21
   NADP + Glycerol ⇌ H+ + NADPH + D-Glyceraldehyde  (cytosol)
   Genes: NC_004663_1_1419 or NC_004663_1_2733 or NC_004663_1_3869 or NC_004663_1_544

3. Xylitol:NADP+ oxidoreductase, EC 1.1.1.21
   NADP + Xylitol ⇌ H+ + NADPH + Xylose  (cytosol)
   Genes: NC_004663_1_1419 or NC_004663_1_2733 or NC_004663_1_544

4. L-Arabitol:NAD+ 1-oxidoreductase, EC 1.1.1.21
   NAD + L-Lyxitol ⇌ H+ + NADH + L-Arabinose  (cytosol)
   Genes: NC_004663_1_1419 or NC_004663_1_2733 or NC_004663_1_544

5. L-Arabitol:NADP+ 1-oxidoreductase, EC 1.1.1.21
   NADP + L-Lyxitol ⇌ H+ + NADPH + L-Arabinose  (cytosol)
   Genes: NC_004663_1_1419 or NC_004663_1_2733 or NC_004663_1_544

6. D-Glucitol:NADP+ 1-oxidoreductase, EC 1.1.1.21
   NADP + Sorbitol ⇌ H+ + D-Glucose + NADPH  (cytosol)
   Genes: NC_004663_1_1419 or NC_004663_1_2733 or NC_004663_1_544

7. Propane-1,2-diol:NAD+ 1-oxidoreductase, EC 1.1.1.21
   NADP + 1,2-Propanediol ⇌ H+ + NADPH + Lactaldehyde  (cytosol)
   Genes: NC_004663_1_1419 or NC_004663_1_2733 or NC_004663_1_544

8. Lactaldehyde:NAD+ 1-oxidoreductase, EC 1.1.1.21
   NAD + Lactaldehyde ⇌ H+ + NADH + 2-Oxopropanal  (cytosol)
   Genes: NC_004663_1_1419 or NC_004663_1_2733 or NC_004663_1_544

9. (R)-Lactaldehyde:NAD+ oxidoreductase, EC 1.1.1.21
   NAD + D-Lactaldehyde ⇌ H+ + NADH + 2-Oxopropanal  (cytosol)
   Genes: NC_004663_1_1419 or NC_004663_1_2733 or NC_004663_1_544

10. aldose reductase (methylglyoxal), EC 1.1.1.21
   H+ + NADPH + 2-Oxopropanal ⇌ NADP + Acetol  (cytosol)
   Genes: NC_004663_1_1419 or NC_004663_1_2733 or NC_004663_1_544

11. Lactaldehyde:NAD+ 1-oxidoreductase, EC 1.1.1.21
   NAD + L-Lactaldehyde ⇌ H+ + NADH + 2-Oxopropanal  (cytosol)
   Genes: NC_004663_1_1419 or NC_004663_1_2733 or NC_004663_1_544

12. Alditol:NAD+ 1-oxidoreductase, EC 1.1.1.21
   NAD + Alditol ⇌ H+ + NADH + Aldose  (cytosol)
   Genes: NC_004663_1_1419 or NC_004663_1_2733 or NC_004663_1_544

13. Alditol:NADP+ 1-oxidoreductase, EC 1.1.1.21
   NADP + Alditol ⇌ H+ + NADPH + Aldose  (cytosol)
   Genes: NC_004663_1_1419 or NC_004663_1_2733 or NC_004663_1_544

14. galactitol:NAD+ 1-oxidoreductase, EC 1.1.1.21
   H+ + NADH + Galactose ⇌ NAD + Dulcose  (cytosol)
   Genes: NC_004663_1_1419 or NC_004663_1_2733 or NC_004663_1_544

15. galactitol:NADP+ 1-oxidoreductase, EC 1.1.1.21
   H+ + NADPH + Galactose ⇌ NADP + Dulcose  (cytosol)
   Genes: NC_004663_1_1419 or NC_004663_1_2733 or NC_004663_1_544

16. galactitol:NAD+ 1-oxidoreductase, EC 1.1.1.21
   H+ + NADH + beta D-Galactose ⇌ NAD + Dulcose  (cytosol)
   Genes: NC_004663_1_1419 or NC_004663_1_2733 or NC_004663_1_544

17. galactitol:NAD+ 1-oxidoreductase, EC 1.1.1.21
   H+ + NADH + alpha-D-Galactose ⇌ NAD + Dulcose  (cytosol)
   Genes: NC_004663_1_1419 or NC_004663_1_2733 or NC_004663_1_544

18. galactitol:NADP+ 1-oxidoreductase, EC 1.1.1.21
   H+ + NADPH + beta D-Galactose ⇌ NADP + Dulcose  (cytosol)
   Genes: NC_004663_1_1419 or NC_004663_1_2733 or NC_004663_1_544

19. galactitol:NADP+ 1-oxidoreductase, EC 1.1.1.21
   H+ + NADPH + alpha-D-Galactose ⇌ NADP + Dulcose  (cytosol)
   Genes: NC_004663_1_1419 or NC_004663_1_2733 or NC_004663_1_544

20. xylitol:NADP+ oxidoreductase, EC 1.1.1.21
   NADP + Xylitol ⇌ H+ + NADPH + alpha-D-Xylose  (cytosol)
   Genes: NC_004663_1_1419 or NC_004663_1_2733 or NC_004663_1_544

21. xylitol:NADP+ oxidoreductase, EC 1.1.1.21
   NADP + Xylitol ⇌ H+ + NADPH + beta-D-Xylose  (cytosol)
   Genes: NC_004663_1_1419 or NC_004663_1_2733 or NC_004663_1_544

22. L-Arabitol:NAD+ 1-oxidoreductase, EC 1.1.1.21
   NAD + L-Lyxitol ⇌ H+ + NADH + beta-L-Arabinose  (cytosol)
   Genes: NC_004663_1_1419 or NC_004663_1_2733 or NC_004663_1_544

23. L-Arabitol:NADP+ 1-oxidoreductase, EC 1.1.1.21
   NADP + L-Lyxitol ⇌ H+ + NADPH + beta-L-Arabinose  (cytosol)
   Genes: NC_004663_1_1419 or NC_004663_1_2733 or NC_004663_1_544

24. L-Arabitol:NAD+ 1-oxidoreductase, EC 1.1.1.21
   NAD + L-Lyxitol ⇌ H+ + NADH + alpha-L-Arabinose  (cytosol)
   Genes: NC_004663_1_1419 or NC_004663_1_2733 or NC_004663_1_544

25. L-Arabitol:NADP+ 1-oxidoreductase, EC 1.1.1.21
   NADP + L-Lyxitol ⇌ H+ + NADPH + alpha-L-Arabinose  (cytosol)
   Genes: NC_004663_1_1419 or NC_004663_1_2733 or NC_004663_1_544

26. Propane-1,2-diol:NAD+ 1-oxidoreductase, EC 1.1.1.21
   NADP + (2S)-propane-1,2-diol ⇌ H+ + NADPH + L-Lactaldehyde  (cytosol)
   Genes: NC_004663_1_1419 or NC_004663_1_2733 or NC_004663_1_544

27. Propane-1,2-diol:NAD+ 1-oxidoreductase, EC 1.1.1.21
   NADP + (R)-1,2-Propanediol ⇌ H+ + NADPH + D-Lactaldehyde  (cytosol)
   Genes: NC_004663_1_1419 or NC_004663_1_2733 or NC_004663_1_544

Genes: NC_004663_1_1419, NC_004663_1_2733, NC_004663_1_3869, NC_004663_1_544

Subsystem: methylglyoxal degradation III